Pathway: Fatty acid metabolism - Neobacillus novalis
KEGG pathway nnv01212
Organism: Neobacillus novalis (Prokaryotes > Bacteria > Bacilli > Neobacillus)
Genes are placed on KEGG's reference pathway by orthology. The organism may not use every step.
Class: Pathway map

## Fatty acid biosynthesis, elongation (module M00083, complete in this genome)
Step 1: Acetyl-[acyl-carrier protein] + Malonyl-[acyl-carrier protein] => Acetoacetyl-[acp]. Acetyl-[acyl-carrier protein] + Malonyl-[acyl-carrier protein] <=> Acetoacetyl-[acp] + CO2 + Acyl-carrier protein (R04355, EC 2.3.1.179). Catalysed by 3-oxoacyl-[acyl-carrier-protein] synthase II: fabF (QNH39_07945).
Step 2: Acetoacetyl-[acp] => (3R)-3-Hydroxybutanoyl-[acyl-carrier protein]. (3R)-3-Hydroxybutanoyl-[acyl-carrier protein] + NADP+ <=> Acetoacetyl-[acp] + NADPH + H+ (R04533, EC 1.1.1.100). Catalysed by 3-oxoacyl-[acyl-carrier protein] reductase: fabG (QNH39_09495), QNH39_09860, fabG (QNH39_11280), QNH39_11960, QNH39_14150, fabG (QNH39_14610), QNH39_16690, fabG (QNH39_21275), QNH39_24765.
Step 3: (3R)-3-Hydroxybutanoyl-[acyl-carrier protein] => But-2-enoyl-[acyl-carrier protein]. (3R)-3-Hydroxybutanoyl-[acyl-carrier protein] <=> But-2-enoyl-[acyl-carrier protein] + H2O (R04428, EC 4.2.1.59). Catalysed by 3-hydroxyacyl-[acyl-carrier-protein] dehydratase: fabZ (QNH39_26705).
Step 4: But-2-enoyl-[acyl-carrier protein] => Butyryl-[acp]. Butyryl-[acp] + NAD+ <=> But-2-enoyl-[acyl-carrier protein] + NADH + H+ (R04429, EC 1.3.1.9). Catalysed by enoyl-[acyl-carrier protein] reductase I: fabI (QNH39_08100). Alternatively: Butyryl-[acp] + NADP+ <=> But-2-enoyl-[acyl-carrier protein] + NADPH + H+ (R04430, EC 1.3.1.10, 1.3.1.104). Catalysed by enoyl-[acyl-carrier protein] reductase I: fabI; enoyl-[acyl-carrier protein] reductase III: fabL (QNH39_06795).
Step 5: Butyryl-[acp] + Malonyl-[acyl-carrier protein] => 3-Oxohexanoyl-[acp]. Butyryl-[acp] + Malonyl-[acyl-carrier protein] <=> 3-Oxohexanoyl-[acp] + CO2 + Acyl-carrier protein (R04952, EC 2.3.1.179). Catalysed by 3-oxoacyl-[acyl-carrier-protein] synthase II: fabF.
Step 6: 3-Oxohexanoyl-[acp] => (3R)-3-Hydroxyhexanoyl-[acyl-carrier protein]. (3R)-3-Hydroxyhexanoyl-[acyl-carrier protein] + NADP+ <=> 3-Oxohexanoyl-[acp] + NADPH + H+ (R04953, EC 1.1.1.100). Catalysed by 3-oxoacyl-[acyl-carrier protein] reductase: fabG, QNH39_09860, QNH39_11960, QNH39_14150, QNH39_16690, QNH39_24765.
Step 7: (3R)-3-Hydroxyhexanoyl-[acyl-carrier protein] => trans-Hex-2-enoyl-[acp]. (3R)-3-Hydroxyhexanoyl-[acyl-carrier protein] <=> trans-Hex-2-enoyl-[acp] + H2O (R04954, EC 4.2.1.59). Catalysed by 3-hydroxyacyl-[acyl-carrier-protein] dehydratase: fabZ.
Step 8: trans-Hex-2-enoyl-[acp] => Hexanoyl-[acp]. Hexanoyl-[acp] + NAD+ <=> trans-Hex-2-enoyl-[acp] + NADH + H+ (R04955, EC 1.3.1.9). Catalysed by enoyl-[acyl-carrier protein] reductase I: fabI. Alternatively: Hexanoyl-[acp] + NADP+ <=> trans-Hex-2-enoyl-[acp] + NADPH + H+ (R04956, EC 1.3.1.10, 1.3.1.104). Catalysed by enoyl-[acyl-carrier protein] reductase I: fabI; enoyl-[acyl-carrier protein] reductase III: fabL.
Step 9: Hexanoyl-[acp] + Malonyl-[acyl-carrier protein] => 3-Oxooctanoyl-[acp]. Hexanoyl-[acp] + Malonyl-[acyl-carrier protein] <=> 3-Oxooctanoyl-[acp] + CO2 + Acyl-carrier protein (R04957, EC 2.3.1.179). Catalysed by 3-oxoacyl-[acyl-carrier-protein] synthase II: fabF.
Step 10: 3-Oxooctanoyl-[acp] => (3R)-3-Hydroxyoctanoyl-[acyl-carrier protein]. (3R)-3-Hydroxyoctanoyl-[acyl-carrier protein] + NADP+ <=> 3-Oxooctanoyl-[acp] + NADPH + H+ (R04536, EC 1.1.1.100). Catalysed by 3-oxoacyl-[acyl-carrier protein] reductase: fabG, QNH39_09860, QNH39_11960, QNH39_14150, QNH39_16690, QNH39_24765.
Step 11: (3R)-3-Hydroxyoctanoyl-[acyl-carrier protein] => trans-Oct-2-enoyl-[acp]. (3R)-3-Hydroxyoctanoyl-[acyl-carrier protein] <=> trans-Oct-2-enoyl-[acp] + H2O (R04537, EC 4.2.1.59). Catalysed by 3-hydroxyacyl-[acyl-carrier-protein] dehydratase: fabZ.
Step 12: trans-Oct-2-enoyl-[acp] => Octanoyl-[acp]. Octanoyl-[acp] + NAD+ <=> trans-Oct-2-enoyl-[acp] + NADH + H+ (R04958, EC 1.3.1.9). Catalysed by enoyl-[acyl-carrier protein] reductase I: fabI. Alternatively: Octanoyl-[acp] + NADP+ <=> trans-Oct-2-enoyl-[acp] + NADPH + H+ (R04959, EC 1.3.1.10, 1.3.1.104). Catalysed by enoyl-[acyl-carrier protein] reductase I: fabI; enoyl-[acyl-carrier protein] reductase III: fabL.
Step 13: Octanoyl-[acp] + Malonyl-[acyl-carrier protein] => 3-Oxodecanoyl-[acp]. Octanoyl-[acp] + Malonyl-[acyl-carrier protein] <=> 3-Oxodecanoyl-[acp] + CO2 + Acyl-carrier protein (R04960, EC 2.3.1.179). Catalysed by 3-oxoacyl-[acyl-carrier-protein] synthase II: fabF.
Step 14: 3-Oxodecanoyl-[acp] => (3R)-3-Hydroxydecanoyl-[acyl-carrier protein]. (3R)-3-Hydroxydecanoyl-[acyl-carrier protein] + NADP+ <=> 3-Oxodecanoyl-[acp] + NADPH (R04534, EC 1.1.1.100). Catalysed by 3-oxoacyl-[acyl-carrier protein] reductase: fabG, QNH39_09860, QNH39_11960, QNH39_14150, QNH39_16690, QNH39_24765.
Step 15: (3R)-3-Hydroxydecanoyl-[acyl-carrier protein] => trans-Dec-2-enoyl-[acp]. (3R)-3-Hydroxydecanoyl-[acyl-carrier protein] <=> trans-Dec-2-enoyl-[acp] + H2O (R04535, EC 4.2.1.59). Catalysed by 3-hydroxyacyl-[acyl-carrier-protein] dehydratase: fabZ.
Step 16: trans-Dec-2-enoyl-[acp] => Decanoyl-[acp]. Decanoyl-[acp] + NAD+ <=> trans-Dec-2-enoyl-[acp] + NADH + H+ (R04961, EC 1.3.1.9). Catalysed by enoyl-[acyl-carrier protein] reductase I: fabI. Alternatively: Decanoyl-[acp] + NADP+ <=> trans-Dec-2-enoyl-[acp] + NADPH + H+ (R04962, EC 1.3.1.10, 1.3.1.104). Catalysed by enoyl-[acyl-carrier protein] reductase I: fabI; enoyl-[acyl-carrier protein] reductase III: fabL.
Step 17: Decanoyl-[acp] + Malonyl-[acyl-carrier protein] => 3-Oxododecanoyl-[acp]. Decanoyl-[acp] + Malonyl-[acyl-carrier protein] <=> 3-Oxododecanoyl-[acp] + CO2 + Acyl-carrier protein (R04963, EC 2.3.1.179). Catalysed by 3-oxoacyl-[acyl-carrier-protein] synthase II: fabF.
Step 18: 3-Oxododecanoyl-[acp] => (3R)-3-Hydroxydodecanoyl-[acyl-carrier protein]. (3R)-3-Hydroxydodecanoyl-[acyl-carrier protein] + NADP+ <=> 3-Oxododecanoyl-[acp] + NADPH + H+ (R04964, EC 1.1.1.100). Catalysed by 3-oxoacyl-[acyl-carrier protein] reductase: fabG, QNH39_09860, QNH39_11960, QNH39_14150, QNH39_16690, QNH39_24765.
Step 19: (3R)-3-Hydroxydodecanoyl-[acyl-carrier protein] => trans-Dodec-2-enoyl-[acp]. (3R)-3-Hydroxydodecanoyl-[acyl-carrier protein] <=> trans-Dodec-2-enoyl-[acp] + H2O (R04965, EC 4.2.1.59). Catalysed by 3-hydroxyacyl-[acyl-carrier-protein] dehydratase: fabZ.
Step 20: trans-Dodec-2-enoyl-[acp] => Dodecanoyl-[acyl-carrier protein]. Dodecanoyl-[acyl-carrier protein] + NAD+ <=> trans-Dodec-2-enoyl-[acp] + NADH + H+ (R04724, EC 1.3.1.9). Catalysed by enoyl-[acyl-carrier protein] reductase I: fabI. Alternatively: Dodecanoyl-[acyl-carrier protein] + NADP+ <=> trans-Dodec-2-enoyl-[acp] + NADPH + H+ (R04725, EC 1.3.1.10, 1.3.1.104). Catalysed by enoyl-[acyl-carrier protein] reductase I: fabI; enoyl-[acyl-carrier protein] reductase III: fabL.
Step 21: Dodecanoyl-[acyl-carrier protein] + Malonyl-[acyl-carrier protein] => 3-Oxotetradecanoyl-[acp]. Dodecanoyl-[acyl-carrier protein] + Malonyl-[acyl-carrier protein] <=> 3-Oxotetradecanoyl-[acp] + CO2 + Acyl-carrier protein (R04726, EC 2.3.1.179). Catalysed by 3-oxoacyl-[acyl-carrier-protein] synthase II: fabF.
Step 22: 3-Oxotetradecanoyl-[acp] => (3R)-3-Hydroxytetradecanoyl-[acyl-carrier protein]. (3R)-3-Hydroxytetradecanoyl-[acyl-carrier protein] + NADP+ <=> 3-Oxotetradecanoyl-[acp] + NADPH + H+ (R04566, EC 1.1.1.100). Catalysed by 3-oxoacyl-[acyl-carrier protein] reductase: fabG, QNH39_09860, QNH39_11960, QNH39_14150, QNH39_16690, QNH39_24765.
Step 23: (3R)-3-Hydroxytetradecanoyl-[acyl-carrier protein] => trans-Tetradec-2-enoyl-[acp]. (3R)-3-Hydroxytetradecanoyl-[acyl-carrier protein] <=> trans-Tetradec-2-enoyl-[acp] + H2O (R04568, EC 4.2.1.59). Catalysed by 3-hydroxyacyl-[acyl-carrier-protein] dehydratase: fabZ.
Step 24: trans-Tetradec-2-enoyl-[acp] => Tetradecanoyl-[acp]. Tetradecanoyl-[acp] + NAD+ <=> trans-Tetradec-2-enoyl-[acp] + NADH + H+ (R04966, EC 1.3.1.9). Catalysed by enoyl-[acyl-carrier protein] reductase I: fabI. Alternatively: Tetradecanoyl-[acp] + NADP+ <=> trans-Tetradec-2-enoyl-[acp] + NADPH + H+ (R04967, EC 1.3.1.10, 1.3.1.104). Catalysed by enoyl-[acyl-carrier protein] reductase I: fabI; enoyl-[acyl-carrier protein] reductase III: fabL.
Step 25: Tetradecanoyl-[acp] + Malonyl-[acyl-carrier protein] => 3-Oxohexadecanoyl-[acp]. Tetradecanoyl-[acp] + Malonyl-[acyl-carrier protein] <=> 3-Oxohexadecanoyl-[acp] + CO2 + Acyl-carrier protein (R04968, EC 2.3.1.179). Catalysed by 3-oxoacyl-[acyl-carrier-protein] synthase II: fabF.
Step 26: 3-Oxohexadecanoyl-[acp] => (3R)-3-Hydroxypalmitoyl-[acyl-carrier protein]. (3R)-3-Hydroxypalmitoyl-[acyl-carrier protein] + NADP+ <=> 3-Oxohexadecanoyl-[acp] + NADPH + H+ (R04543, EC 1.1.1.100). Catalysed by 3-oxoacyl-[acyl-carrier protein] reductase: fabG, QNH39_09860, QNH39_11960, QNH39_14150, QNH39_16690, QNH39_24765.
Step 27: (3R)-3-Hydroxypalmitoyl-[acyl-carrier protein] => trans-Hexadec-2-enoyl-[acp]. (3R)-3-Hydroxypalmitoyl-[acyl-carrier protein] <=> trans-Hexadec-2-enoyl-[acp] + H2O (R04544, EC 4.2.1.59). Catalysed by 3-hydroxyacyl-[acyl-carrier-protein] dehydratase: fabZ.
Step 28: trans-Hexadec-2-enoyl-[acp] => Hexadecanoyl-[acp]. Hexadecanoyl-[acp] + NAD+ <=> trans-Hexadec-2-enoyl-[acp] + NADH + H+ (R04969, EC 1.3.1.9). Catalysed by enoyl-[acyl-carrier protein] reductase I: fabI. Alternatively: Hexadecanoyl-[acp] + NADP+ <=> trans-Hexadec-2-enoyl-[acp] + NADPH + H+ (R04970, EC 1.3.1.10, 1.3.1.104). Catalysed by enoyl-[acyl-carrier protein] reductase I: fabI; enoyl-[acyl-carrier protein] reductase III: fabL.

## beta-Oxidation (module M00087, complete in this genome)
Step 1: Palmitoyl-CoA => trans-Hexadec-2-enoyl-CoA. Palmitoyl-CoA + FAD <=> trans-Hexadec-2-enoyl-CoA + FADH2 (R01279, EC 1.3.8.7). Catalysed by acyl-CoA dehydrogenase: QNH39_11295.
Step 2: trans-Hexadec-2-enoyl-CoA <=> (S)-3-Hydroxyhexadecanoyl-CoA. (S)-3-Hydroxyhexadecanoyl-CoA <=> trans-Hexadec-2-enoyl-CoA + H2O (R04738, EC 4.2.1.17). Catalysed by enoyl-CoA hydratase: QNH39_20080.
Step 3: (S)-3-Hydroxyhexadecanoyl-CoA <=> 3-Oxopalmitoyl-CoA. (S)-3-Hydroxyhexadecanoyl-CoA + NAD+ <=> 3-Oxopalmitoyl-CoA + NADH + H+ (R04737, EC 1.1.1.35). Catalysed by 3-hydroxyacyl-CoA dehydrogenase: QNH39_22215.
Step 4: 3-Oxopalmitoyl-CoA <=> Tetradecanoyl-CoA + Acetyl-CoA. Tetradecanoyl-CoA + Acetyl-CoA <=> CoA + 3-Oxopalmitoyl-CoA (R03991, EC 2.3.1.16). Catalysed by acetyl-CoA acyltransferase: QNH39_05845, QNH39_22210.
Step 5: Tetradecanoyl-CoA => trans-Tetradec-2-enoyl-CoA. Tetradecanoyl-CoA + FAD <=> trans-Tetradec-2-enoyl-CoA + FADH2 (R03990, EC 1.3.8.7). Catalysed by acyl-CoA dehydrogenase: QNH39_11295.
Step 6: trans-Tetradec-2-enoyl-CoA <=> (S)-3-Hydroxytetradecanoyl-CoA. (S)-3-Hydroxytetradecanoyl-CoA <=> trans-Tetradec-2-enoyl-CoA + H2O (R04740, EC 4.2.1.17). Catalysed by enoyl-CoA hydratase: QNH39_20080.
Step 7: (S)-3-Hydroxytetradecanoyl-CoA <=> 3-Oxotetradecanoyl-CoA. (S)-3-Hydroxytetradecanoyl-CoA + NAD+ <=> 3-Oxotetradecanoyl-CoA + NADH (R04739, EC 1.1.1.35). Catalysed by 3-hydroxyacyl-CoA dehydrogenase: QNH39_22215.
Step 8: 3-Oxotetradecanoyl-CoA <=> Lauroyl-CoA + Acetyl-CoA. Lauroyl-CoA + Acetyl-CoA <=> CoA + 3-Oxotetradecanoyl-CoA (R03858, EC 2.3.1.16). Catalysed by acetyl-CoA acyltransferase: QNH39_05845, QNH39_22210.
Step 9: Lauroyl-CoA => 2-trans-Dodecenoyl-CoA. Lauroyl-CoA + FAD <=> 2-trans-Dodecenoyl-CoA + FADH2 (R03857, EC 1.3.8.7). Catalysed by acyl-CoA dehydrogenase: QNH39_11295.
Step 10: 2-trans-Dodecenoyl-CoA <=> (S)-3-Hydroxydodecanoyl-CoA. (S)-3-Hydroxydodecanoyl-CoA <=> 2-trans-Dodecenoyl-CoA + H2O (R04170, EC 4.2.1.17). Catalysed by enoyl-CoA hydratase: QNH39_20080.
Step 11: (S)-3-Hydroxydodecanoyl-CoA <=> 3-Oxododecanoyl-CoA. (S)-3-Hydroxydodecanoyl-CoA + NAD+ <=> 3-Oxododecanoyl-CoA + NADH + H+ (R04741, EC 1.1.1.35). Catalysed by 3-hydroxyacyl-CoA dehydrogenase: QNH39_22215.
Step 12: 3-Oxododecanoyl-CoA <=> Decanoyl-CoA + Acetyl-CoA. Decanoyl-CoA + Acetyl-CoA <=> CoA + 3-Oxododecanoyl-CoA (R04742, EC 2.3.1.16). Catalysed by acetyl-CoA acyltransferase: QNH39_05845, QNH39_22210.
Step 13: Decanoyl-CoA => trans-Dec-2-enoyl-CoA. Decanoyl-CoA + FAD <=> trans-Dec-2-enoyl-CoA + FADH2 (R04754, EC 1.3.8.7). Catalysed by acyl-CoA dehydrogenase: QNH39_11295.
Step 14: trans-Dec-2-enoyl-CoA <=> (S)-Hydroxydecanoyl-CoA. (S)-Hydroxydecanoyl-CoA <=> trans-Dec-2-enoyl-CoA + H2O (R04744, EC 4.2.1.17). Catalysed by enoyl-CoA hydratase: QNH39_20080.
Step 15: (S)-Hydroxydecanoyl-CoA <=> 3-Oxodecanoyl-CoA. (S)-Hydroxydecanoyl-CoA + NAD+ <=> 3-Oxodecanoyl-CoA + NADH + H+ (R04743, EC 1.1.1.35). Catalysed by 3-hydroxyacyl-CoA dehydrogenase: QNH39_22215.
Step 16: 3-Oxodecanoyl-CoA <=> Octanoyl-CoA + Acetyl-CoA. Octanoyl-CoA + Acetyl-CoA <=> CoA + 3-Oxodecanoyl-CoA (R03778, EC 2.3.1.16). Catalysed by acetyl-CoA acyltransferase: QNH39_05845, QNH39_22210.
Step 17: Octanoyl-CoA => trans-Oct-2-enoyl-CoA. Octanoyl-CoA + FAD <=> trans-Oct-2-enoyl-CoA + FADH2 (R03777, EC 1.3.8.7). Catalysed by acyl-CoA dehydrogenase: QNH39_11295.
Step 18: trans-Oct-2-enoyl-CoA <=> (S)-3-Hydroxyoctanoyl-CoA. (S)-3-Hydroxyoctanoyl-CoA <=> trans-Oct-2-enoyl-CoA + H2O (R04746, EC 4.2.1.17). Catalysed by enoyl-CoA hydratase: QNH39_20080.
Step 19: (S)-3-Hydroxyoctanoyl-CoA <=> 3-Oxooctanoyl-CoA. (S)-3-Hydroxyoctanoyl-CoA + NAD+ <=> 3-Oxooctanoyl-CoA + NADH + H+ (R04745, EC 1.1.1.35). Catalysed by 3-hydroxyacyl-CoA dehydrogenase: QNH39_22215.
Step 20: 3-Oxooctanoyl-CoA <=> Hexanoyl-CoA + Acetyl-CoA. Hexanoyl-CoA + Acetyl-CoA <=> CoA + 3-Oxooctanoyl-CoA (R04747, EC 2.3.1.16). Catalysed by acetyl-CoA acyltransferase: QNH39_05845, QNH39_22210.
Step 21: Hexanoyl-CoA => trans-Hex-2-enoyl-CoA. Hexanoyl-CoA + FAD <=> trans-Hex-2-enoyl-CoA + FADH2 (R04751, EC 1.3.8.1, 1.3.8.7). Catalysed by butyryl-CoA dehydrogenase: QNH39_27150; acyl-CoA dehydrogenase: QNH39_11295.
Step 22: trans-Hex-2-enoyl-CoA <=> (S)-Hydroxyhexanoyl-CoA. Reaction R04749. No gene is listed for this step.
Step 23: (S)-Hydroxyhexanoyl-CoA <=> 3-Oxohexanoyl-CoA. (S)-Hydroxyhexanoyl-CoA + NAD+ <=> 3-Oxohexanoyl-CoA + NADH + H+ (R04748, EC 1.1.1.35). Catalysed by 3-hydroxyacyl-CoA dehydrogenase: QNH39_22215.
Step 24: 3-Oxohexanoyl-CoA <=> Butanoyl-CoA + Acetyl-CoA. Acetyl-CoA + Butanoyl-CoA <=> CoA + 3-Oxohexanoyl-CoA (R01177, EC 2.3.1.16, 2.3.1.9). Catalysed by acetyl-CoA C-acetyltransferase: QNH39_03310, QNH39_17915, QNH39_27165; acetyl-CoA acyltransferase: QNH39_05845, QNH39_22210.
Step 25: Butanoyl-CoA <=> Crotonoyl-CoA. Butanoyl-CoA + FAD <=> FADH2 + Crotonoyl-CoA (R01175, EC 1.3.8.1, 1.3.8.7). Catalysed by butyryl-CoA dehydrogenase: QNH39_27150; acyl-CoA dehydrogenase: QNH39_11295.
Step 26: Crotonoyl-CoA <=> (S)-3-Hydroxybutanoyl-CoA. (S)-3-Hydroxybutanoyl-CoA <=> Crotonoyl-CoA + H2O (R03026, EC 4.2.1.17). Catalysed by enoyl-CoA hydratase: QNH39_20080.
Step 27: (S)-3-Hydroxybutanoyl-CoA <=> Acetoacetyl-CoA. (S)-3-Hydroxybutanoyl-CoA + NAD+ <=> Acetoacetyl-CoA + NADH + H+ (R01975, EC 1.1.1.35). Catalysed by 3-hydroxyacyl-CoA dehydrogenase: QNH39_22215.
Step 28: Acetoacetyl-CoA <=> Acetyl-CoA. 2 Acetyl-CoA <=> CoA + Acetoacetyl-CoA (R00238, EC 2.3.1.16, 2.3.1.9). Catalysed by acetyl-CoA C-acetyltransferase: QNH39_03310, QNH39_17915, QNH39_27165; acetyl-CoA acyltransferase: QNH39_05845, QNH39_22210.

## Fatty acid biosynthesis, initiation (module M00082, complete in this genome)
Step 1: Acetyl-CoA => Malonyl-CoA. ATP + Acetyl-CoA + HCO3- <=> ADP + Orthophosphate + Malonyl-CoA (R00742, EC 6.4.1.2). Catalysed by acetyl-CoA carboxylase, biotin carboxylase subunit: QNH39_09130, accC (QNH39_18225); acetyl-CoA carboxylase carboxyl transferase subunit alpha: accA (QNH39_20300); acetyl-CoA carboxylase carboxyl transferase subunit beta: accD (QNH39_20305); acetyl-CoA carboxylase biotin carboxyl carrier protein: QNH39_09135, accB (QNH39_18230).
Step 2: Malonyl-CoA => Malonyl-[acyl-carrier protein]. Malonyl-CoA + Acyl-carrier protein <=> CoA + Malonyl-[acyl-carrier protein] (R01626, EC 2.3.1.39). Catalysed by [acyl-carrier-protein] S-malonyltransferase: fabD (QNH39_09490).
Step 3: From the substrate of step 1: Acetyl-CoA => Acetyl-[acyl-carrier protein]. Reaction R01624. No gene is listed for this step.
Step 4: Acetyl-[acyl-carrier protein] + Malonyl-[acyl-carrier protein] => Acetoacetyl-[acp]. Reaction R04355 (fabF), as in step 1 of module M00083.
- Alternative to steps 3-4: Acetyl-CoA + Malonyl-[acyl-carrier protein] => Acetoacetyl-[acp]. Acetyl-CoA + Malonyl-[acyl-carrier protein] <=> Acetoacetyl-[acp] + CoA + CO2 (R10707, EC 2.3.1.180). Catalysed by 3-oxoacyl-[acyl-carrier-protein] synthase III: QNH39_07940, QNH39_21285.

## Further reactions
- Hexadecanoic acid => Palmitoyl-CoA. ATP + Hexadecanoic acid + CoA <=> AMP + Palmitoyl-CoA + Diphosphate (R01280, EC 6.2.1.3). Catalysed by long-chain-fatty-acid---CoA ligase: QNH39_07610, QNH39_08440, QNH39_14165, QNH39_20090.
- Hexadecanoyl-[acp] => 3-Oxostearoyl-[acp]. Hexadecanoyl-[acp] + Malonyl-[acyl-carrier protein] <=> 3-Oxostearoyl-[acp] + Acyl-carrier protein + CO2 (R07762, EC 2.3.1.179). Catalysed by 3-oxoacyl-[acyl-carrier-protein] synthase II: fabF.
- 3-Oxostearoyl-[acp] => (3R)-3-Hydroxyoctadecanoyl-[acyl-carrier protein]. 3-Oxostearoyl-[acp] + NADPH + H+ <=> (3R)-3-Hydroxyoctadecanoyl-[acyl-carrier protein] + NADP+ (R07763, EC 1.1.1.100). Catalysed by 3-oxoacyl-[acyl-carrier protein] reductase: fabG, QNH39_09860, QNH39_11960, QNH39_14150, QNH39_16690, QNH39_24765.
- (3R)-3-Hydroxyoctadecanoyl-[acyl-carrier protein] => (2E)-Octadecenoyl-[acp]. (3R)-3-Hydroxyoctadecanoyl-[acyl-carrier protein] <=> (2E)-Octadecenoyl-[acp] + H2O (R07764, EC 2.3.1.-, 4.2.1.-). Catalysed by 3-hydroxyacyl-[acyl-carrier-protein] dehydratase: fabZ.
- (2E)-Octadecenoyl-[acp] => Octadecanoyl-[acyl-carrier protein]. (2E)-Octadecenoyl-[acp] + NADH + H+ <=> Octadecanoyl-[acyl-carrier protein] + NAD+ (R07765, EC 1.3.1.9). Catalysed by enoyl-[acyl-carrier protein] reductase I: fabI.

## Modules complete in this genome
- beta-Oxidation, acyl-CoA synthesis (M00086)
- Fatty acid biosynthesis, initiation (M00082)
- Fatty acid biosynthesis, elongation (M00083)
- beta-Oxidation (M00087)
